ST32113_grampos_2022gapclosed (jeremymchacon/comets_protocols): Vitamins and Cofactor Biosynthesis
Organism: an organism or community that the file does not name
10 reactions and 8 genes.
The model file names no subsystems; reactions are grouped by the subsystem or pathway that their identifiers have in BiGG, VMH, KEGG or MetaCyc, so a group may be only a fragment of its pathway.

1. Acyl Carrier Protein Synthase, EC 3.6.1.-
   CoA + H2O → 2 H+ + Pantetheine 4'-phosphate + Adenosine 3',5'-bisphosphate  (cytosol)
   Genes: ST2845493124

2. Futalosine synthase
   Chorismate + H+ + IMP + Phosphoenolpyruvate → CO2 + 2 Phosphate + Pyruvate + Futalosine  (cytosol)
   Genes: ST2845492890

3. Futalosine hydrolase, EC 3.2.2.26
   H2O + Futalosine → Hypoxanthine + De-hypoxanthine futalosine  (cytosol)

4. Dehypoxanthinylfutalosine cyclase
   2 S-Adenosyl-L-methionine + 2 Flavodoxin reduced + De-hypoxanthine futalosine → 2 5'-Deoxyadenosine + 2 Flavodoxin semi oxidized + 2 L-Methionine + Cyclic de-hypoxanthine futalosine  (cytosol)
   Genes: G_ST2845492888 or ST2845492908

5. 1,4-dihydroxy-6-naphthoate synthase
   Cyclic de-hypoxanthine futalosine → 1,4-Dihydroxy-2-naphthoate + D-Glyceraldehyde  (cytosol)
   Genes: ST2845496925

6. Hydroxymethylpyrimidine kinase (CTP)
   4-Amino-5-hydroxymethyl-2-methylpyrimidine + CTP → 4-Amino-2-methyl-5-phosphomethylpyrimidine + CDP + H+  (cytosol)
   Genes: ST2845489964

7. Hydroxymethylpyrimidine kinase (UTP)
   4-Amino-5-hydroxymethyl-2-methylpyrimidine + UTP → 4-Amino-2-methyl-5-phosphomethylpyrimidine + H+ + UDP  (cytosol)
   Genes: ST2845489964

8. Hydroxymethylpyrimidine kinase (GTP)
   4-Amino-5-hydroxymethyl-2-methylpyrimidine + GTP → 4-Amino-2-methyl-5-phosphomethylpyrimidine + GDP + H+  (cytosol)
   Genes: ST2845489964

9. 2C-methyl-D-erythritol 2,4 cyclodiphosphate dehydratase
   2-C-methyl-D-erythritol 2,4-cyclodiphosphate + H+ + Ferredoxin (reduced form 4:2) → 1-hydroxy-2-methyl-2-(E)-butenyl 4-diphosphate + H2O + Ferredoxin (oxidized form 4:2)  (cytosol)
   Genes: ST2845497378

10. Phosphopantothenate-cysteine ligase, EC 6.3.2.5
   D-4'-Phosphopantothenate + CTP + L-Cysteine → N-((R)-4-Phosphopantothenoyl)-L-cysteine + CDP + H+ + Phosphate  (cytosol)
   Genes: ST2845493741